One subsystem of AGORA2 Escherichia coli KTE145, a genome-scale metabolic model of Escherichia coli KTE145, version 2.01: 6 reactions and 19 genes.

- D-Glucose 1-phosphate + GTP + H+ => GDP-glucose + Diphosphate in the cytosol. GTP:alpha-D-glucose-1-phosphate guanylyltransferase, encoded by WK5_RS07645 or WK5_RS17850 or WP_000011612.1 or WP_000030761.1.
- CDP-3,6-dideoxy-D-glucose <=> CDP-3,6-dideoxy-D-mannose in the cytosol. CDP-3,6-dideoxy-D-glucose 2-epimerase, encoded by WK5_RS03405 or WP_000866670.1 or WK5_RS07620 or WP_000723250.1.
- ADP + D-Glucose 1-phosphate + H+ <=> ADP alpha-D-glucoside(2-) + phosphate in the cytosol. ADP:glucose-1-phosphate adenylyltransferase, encoded by WP_001090357.1.
- dTTP + D-Glucose 1-phosphate + H+ => dTDP-glucose(2-) + Diphosphate in the cytosol. Glucose-1-Phosphate Thymidylyltransferase (EC 2.7.7.24), encoded by WK5_RS12230 or WP_000857505.1 or WP_000676064.1 or WK5_RS03390.
- dTDP-glucose(2-) => dTDP-4-dehydro-6-deoxy-alpha-D-glucose(2-) + H2O in the cytosol. DTDPglucose 4, 6-Dehydratase (EC 4.2.1.46), encoded by WK5_RS12220 or WP_001226625.1 or WK5_RS03395 or WP_000699401.1.
- ATP + alpha-D-Ribose 5-phosphate <=> ADP + H+ + D-Ribose 1,5-bisphosphate in the cytosol. ATP:D-ribose-5-phosphate 1-phosphotransferase, encoded by WP_000068076.1 or WK5_RS16075.

Subsystem: Nucleotide sugar metabolism